Pathway: Cyanoamino acid metabolism - Francisella tularensis subsp. holarctica F92
KEGG pathway fts00460
Organism: Francisella tularensis subsp. holarctica F92 (Prokaryotes > Bacteria > other Gammaproteobacteria > Francisella)
The steps and any description are KEGG's general ones. This genome's genes are matched to them by orthology.
Only part of this genome's gene assignments is listed here.
Class: Metabolism > Metabolism of other amino acids

Reactions:
L-Asparagine => L-Aspartate. L-Asparagine + H2O <=> L-Aspartate + Ammonia (R00485, EC 3.5.1.1). Catalysed by L-asparaginase / beta-aspartyl-peptidase: F92_07910.
3-Cyano-L-alanine => gamma-Glutamyl-beta-cyanoalanine. 3-Cyano-L-alanine + L-Glutamate <=> gamma-Glutamyl-beta-cyanoalanine + H2O (R03970, EC 2.3.2.2). Catalysed by gamma-glutamyltranspeptidase / glutathione hydrolase: F92_04210.
3-Aminopropiononitrile => gamma-Glutamyl-beta-aminopropiononitrile. 3-Aminopropiononitrile + L-Glutamate <=> gamma-Glutamyl-beta-aminopropiononitrile + H2O (R03971, EC 2.3.2.2). Catalysed by gamma-glutamyltranspeptidase / glutathione hydrolase: F92_04210.
Glycine <=> L-Serine. 5,10-Methylenetetrahydrofolate + Glycine + H2O <=> Tetrahydrofolate + L-Serine (R00945, EC 2.1.2.1). Catalysed by glycine hydroxymethyltransferase: glyA (F92_03855).
